Citrate cycle (TCA cycle) in Parafilimonas terrae
Subsystem of 1465490.0 (lanl/friendlyNets), a genome-scale metabolic model of Parafilimonas terrae. It holds 11 reactions and 17 genes.
The model file names no subsystems; reactions are grouped by the subsystem or pathway that their identifiers have in BiGG, VMH, KEGG or MetaCyc, so a group may be only a fragment of its pathway.

reaction | equation | compartment | EC | gene rule | PMID
Pyruvate:carbon-dioxide ligase (ADP-forming) | ATP + Pyruvate + H2CO3 → ADP + Phosphate + Oxaloacetate + H+ | cytosol | 6.4.1.1 | MBE7200628.1 or MBE7201695.1 | -
(S)-malate:NAD+ oxidoreductase | NAD + L-Malate ⇌ NADH + Oxaloacetate + H+ | cytosol | 1.1.1.299, 1.1.1.37 | MBE7202321.1 or MBE7200434.1 | -
acetyl-CoA:oxaloacetate C-acetyltransferase (thioester-hydrolysing) | H2O + Acetyl-CoA + Oxaloacetate → CoA + H+ + Citrate | cytosol | 2.3.3.1, 2.3.3.16, 2.3.3.3 | MBE7204072.1 | -
citrate hydro-lyase (cis-aconitate-forming) | Citrate ⇌ H2O + cis-Aconitate | cytosol | 4.2.1.3, 4.2.1.4 | MBE7199184.1 | -
isocitrate hydro-lyase (cis-aconitate-forming) | Isocitrate ⇌ cis-Aconitate + H2O | cytosol | 4.2.1.3 | MBE7199184.1 | -
Succinate:CoA ligase (ADP-forming) | ATP + CoA + Succinate → Succinyl-CoA + ADP + Phosphate | cytosol | 6.2.1.5 | MBE7202524.1 and MBE7202525.1 | -
(S)-malate hydro-lyase (fumarate-forming) | L-Malate ⇌ H2O + Fumarate | cytosol | 4.2.1.2 | MBE7200377.1 or MBE7202973.1 or MBE7197605.1 or MBE7200887.1 | -
Isocitrate:NADP+ oxidoreductase (decarboxylating) | Isocitrate + NADP ⇌ NADPH + H+ + Oxalosuccinate | cytosol | 1.1.1.42 | MBE7198642.1 or MBE7198605.1 or MBE7201702.1 | -
oxalosuccinate carboxy-lyase (2-oxoglutarate-forming) | Oxalosuccinate + H+ → 2-Oxoglutarate + CO2 | cytosol | 1.1.1.42, 4.1.1.- | MBE7198642.1 or MBE7198605.1 or MBE7201702.1 | -
2-Oxoglutarate:Thiamin diphosphate 2-oxidoreductase(decarboxylating | 2-Oxoglutarate + TPP + H+ → CO2 + 3-Carboxy-1-hydroxypropyl-ThPP | cytosol | 1.2.4.2 | MBE7202523.1 or MBE7202032.1 | -
3-Carboxy-1-hydroxypropyl-ThPP:lipoamde | 3-Carboxy-1-hydroxypropyl-ThPP + Lipoamide ⇌ S-Succinyldihydrolipoamide + TPP | cytosol | 1.2.4.2 | MBE7202523.1 or MBE7202032.1 | -